# Cardiolipin Biosynthesis CL(16:1(9Z)/18:0/18:3(9Z,12Z,15Z)/20:3(8Z,11Z,14Z)) (SMP0084062, PW085080)

Organism: Caenorhabditis elegans
Category: Metabolic

## Summary
Cardiolipin (CL) is an important component of the inner mitochondrial membrane where it constitutes about 20% of the total lipid composition. It is essential for the optimal function of numerous enzymes that are involved in mitochondrial energy metabolism (Wikipedia). Cardiolipin biosynthesis occurs mainly in the mitochondria, but there also exists an alternative synthesis route for CDP-diacylglycerol that takes place in the endoplasmic reticulum. This second route may supplement this pathway. All membrane-localized enzymes are coloured dark green in the image. First, dihydroxyacetone phosphate (or glycerone phosphate) from glycolysis is used by the cytosolic enzyme glycerol-3-phosphate dehydrogenase [NAD(+)] to synthesize sn-glycerol 3-phosphate. Second, the mitochondrial outer membrane enzyme glycerol-3-phosphate acyltransferase esterifies an acyl-group to the sn-1 position of sn-glycerol 3-phosphate to form 1-acyl-sn-glycerol 3-phosphate (lysophosphatidic acid or LPA). Third, the enzyme 1-acyl-sn-glycerol-3-phosphate acyltransferase converts LPA into phosphatidic acid (PA or 1,2-diacyl-sn-glycerol 3-phosphate) by esterifying an acyl-group to the sn-2 position of the glycerol backbone. PA is then transferred to the inner mitochondrial membrane to continue cardiolipin synthesis. Fourth, magnesium-dependent phosphatidate cytidylyltransferase catalyzes the conversion of PA into CDP-diacylglycerol. Fifth, CDP-diacylglycerol--glycerol-3-phosphate 3-phosphatidyltransferase synthesizes phosphatidylglycerophosphate (PGP). Sixth, phosphatidylglycerophosphatase and protein-tyrosine phosphatase dephosphorylates PGP to form phosphatidylglycerol (PG). Last, cardiolipin synthase catalyzes the synthesis of cardiolipin by transferring a phosphatidyl group from a second CDP-diacylglycerol to PG.

## Reactions
1. NADH + Dihydroxyacetone phosphate + Hydrogen Ion => NAD + Glycerol 3-phosphate; catalyst: Glycerol-3-phosphate dehydrogenase [NAD(+)], cytoplasmic (gpdh-2)
2. Palmitoleyl-CoA + Glycerol 3-phosphate => Coenzyme A + LPA(16:1(9Z)/0:0); catalyst: Probable glycerol-3-phosphate acyltransferase, mitochondrial (acl-6)
3. Stearoyl-CoA + LPA(16:1(9Z)/0:0) => Coenzyme A + PA(16:1(9Z)/18:0); catalyst: Putative 1-acyl-sn-glycerol-3-phosphate acyltransferase acl-1 (acl-1)
4. Transport: PA(16:1(9Z)/18:0) [Mitochondrial Outer Membrane] => PA(16:1(9Z)/18:0) [Mitochondrial Inner Membrane]
5. PA(16:1(9Z)/18:0) + Cytidine triphosphate => Pyrophosphate + CDP-DG(16:1(9Z)/18:0); catalyst: Phosphatidate cytidylyltransferase (cdgs-1); EC 2.7.7.41
6. CDP-DG(16:1(9Z)/18:0) + Glycerol 3-phosphate => PGP(16:1(9Z)/18:0) + Cytidine monophosphate; catalyst: CDP-diacylglycerol--glycerol-3-phosphate 3-phosphatidyltransferase (pgs-1); EC 2.7.8.5
7. PGP(16:1(9Z)/18:0) + Water => PG(16:1(9Z)/18:0) + Phosphate; catalyst: Uncharacterized protein (F13D11.3)
8. CDP-DG(18:3(9Z,12Z,15Z)/20:3(8Z,11Z,14Z)) + PG(16:1(9Z)/18:0) => Cytidine monophosphate + CL(16:1(9Z)/18:0/18:3(9Z,12Z,15Z)/20:3(8Z,11Z,14Z)); catalyst: Probable cardiolipin synthase (CMP-forming) (crls-1)

## Linked pathways
Glycolysis via Dihydroxyacetone phosphate

## Proteins
Probable glycerol-3-phosphate dehydrogenase 2 (gpdh-2, P34517); Probable cardiolipin synthase (CMP-forming) (crls-1, O01916); Uncharacterized protein (F13D11.3, Q19388); CDP-diacylglycerol--glycerol-3-phosphate 3-phosphatidyltransferase (pgs-1, Q9BL79); Phosphatidate cytidylyltransferase (cdgs-1, P53439); Putative 1-acyl-sn-glycerol-3-phosphate acyltransferase acl-1 (acl-1, Q93841); Probable glycerol-3-phosphate acyltransferase, mitochondrial (acl-6, Q22949)

## Metabolites
CDP-DG(16:1(9Z)/18:0); CDP-DG(18:3(9Z,12Z,15Z)/20:3(8Z,11Z,14Z)); CL(16:1(9Z)/18:0/18:3(9Z,12Z,15Z)/20:3(8Z,11Z,14Z)); Coenzyme A; Cytidine monophosphate; Cytidine triphosphate; Dihydroxyacetone phosphate; Glycerol 3-phosphate; Hydrogen Ion; LPA(16:1(9Z)/0:0); NAD; NADH; PA(16:1(9Z)/18:0); PG(16:1(9Z)/18:0); PGP(16:1(9Z)/18:0); Palmitoleyl-CoA; Phosphate; Pyrophosphate; Stearoyl-CoA; Water